Fatty acid elongation (even-chain) in Homo sapiens
Subsystem of blankName (saracardoso/Metabolic_Models), a genome-scale metabolic model of Homo sapiens. It holds 20 reactions and 15 genes.

1. MAR02190, EC 2.3.1.199
   H+ + malonyl-CoA + palmitoyl-CoA → 3-oxooctadecanoyl-CoA + CO2 + CoA  (cytosol)
   Genes: ELOVL5 or ELOVL1 or ELOVL4 or ELOVL3 or ELOVL7 or ELOVL6 or ELOVL2
   Evidence: PMID 16564093, 19505953, 17583696, 12032166, 11567032
   KEGG R07758; MetaNetX MNXR124433

2. MAR02191, EC 1.1.1.330
   3-oxooctadecanoyl-CoA + H+ + NADPH → 3-hydroxyoctadecanoyl-CoA + NADP+  (cytosol)
   Genes: HSD17B12
   Evidence: PMID 10479480, 12482854
   Rhea 35301, 35299; KEGG R07759; MetaNetX MNXR103465

3. MAR02193, EC 4.2.1.134
   3-hydroxyoctadecanoyl-CoA → (2E)-octadecenoyl-CoA + H2O  (cytosol)
   Genes: HACD3 or HIGD2A or HACD1 or HACD4 or HACD2
   Evidence: PMID 16564093, 4379659
   Rhea 35348, 35347; KEGG R07760

4. MAR02194, EC 1.3.1.93
   (2E)-octadecenoyl-CoA + H+ + NADPH → NADP+ + stearoyl-CoA  (cytosol)
   Genes: TECR or TECRL
   Evidence: PMID 12482854, 10479480
   KEGG R07761; MetaNetX MNXR97895

5. MAR02201, EC 2.3.1.199
   H+ + malonyl-CoA + stearoyl-CoA → 3-oxoeicosanoyl-CoA + CO2 + CoA  (cytosol)
   Genes: ELOVL5 or ELOVL1 or ELOVL4 or ELOVL3 or ELOVL7 or ELOVL6 or ELOVL2
   Evidence: PMID 10479480
   MetaNetX MNXR103450

6. MAR02202, EC 1.1.1.330
   3-oxoeicosanoyl-CoA + H+ + NADPH → 3-hydroxyeicosanoyl-CoA + NADP+  (cytosol)
   Genes: HSD17B12
   Evidence: PMID 10479480
   MetaNetX MNXR103451

7. MAR02203, EC 4.2.1.134
   3-hydroxyeicosanoyl-CoA → (2E)-eicosenoyl-CoA + H2O  (cytosol)
   Genes: HACD3 or HIGD2A or HACD1 or HACD4 or HACD2
   Evidence: PMID 10479480
   MetaNetX MNXR103452

8. MAR02204, EC 1.3.1.93
   (2E)-eicosenoyl-CoA + H+ + NADPH → eicosanoyl-CoA + NADP+  (cytosol)
   Genes: TECR or TECRL
   Evidence: PMID 10479480
   Rhea 39180, 39179; MetaNetX MNXR103453

9. MAR02205, EC 2.3.1.199
   eicosanoyl-CoA + H+ + malonyl-CoA → 3-oxodocosanoyl-CoA + CO2 + CoA  (cytosol)
   Genes: ELOVL5 or ELOVL1 or ELOVL4 or ELOVL3 or ELOVL7 or ELOVL6 or ELOVL2
   Evidence: PMID 10479480, 19826053
   Rhea 35328, 35327; MetaNetX MNXR103454

10. MAR02208, EC 1.1.1.330
   3-oxodocosanoyl-CoA + H+ + NADPH → 3-hydroxydocosanoyl-CoA + NADP+  (cytosol)
   Genes: HSD17B12
   Evidence: PMID 10479480
   Rhea 35345, 35343; MetaNetX MNXR103455

11. MAR02209, EC 4.2.1.134
   3-hydroxydocosanoyl-CoA → (2E)-docosenoyl-CoA + H2O  (cytosol)
   Genes: HACD3 or HIGD2A or HACD1 or HACD4 or HACD2
   Evidence: PMID 10479480
   MetaNetX MNXR103456

12. MAR02210, EC 1.3.1.93
   (2E)-docosenoyl-CoA + H+ + NADPH → docosanoyl-CoA + NADP+  (cytosol)
   Genes: TECR or TECRL
   Evidence: PMID 10479480
   Rhea 39192, 39191; MetaNetX MNXR103457

13. MAR02211, EC 2.3.1.199
   docosanoyl-CoA + H+ + malonyl-CoA → 3-oxotetracosanoyl-CoA + CO2 + CoA  (cytosol)
   Genes: ELOVL5 or ELOVL1 or ELOVL4 or ELOVL3 or ELOVL7 or ELOVL6 or ELOVL2
   Evidence: PMID 10479480
   Rhea 36508, 36507; MetaNetX MNXR103458

14. MAR02212, EC 1.1.1.330
   3-oxotetracosanoyl-CoA + H+ + NADPH → 3-hydroxytetracosanoyl-CoA + NADP+  (cytosol)
   Genes: HSD17B12
   Evidence: PMID 10479480
   MetaNetX MNXR103459

15. MAR02213, EC 4.2.1.134
   3-hydroxytetracosanoyl-CoA → (2E)-tetracosenoyl-CoA + H2O  (cytosol)
   Genes: HACD3 or HIGD2A or HACD1 or HACD4 or HACD2
   Evidence: PMID 10479480
   MetaNetX MNXR103460

16. MAR02214, EC 1.3.1.93
   (2E)-tetracosenoyl-CoA + H+ + NADPH → NADP+ + tetracosanoyl-CoA  (cytosol)
   Genes: TECR or TECRL
   Evidence: PMID 10479480
   Rhea 39204, 39203; MetaNetX MNXR103461

17. MAR02215, EC 2.3.1.199
   H+ + malonyl-CoA + tetracosanoyl-CoA → 3-oxohexacosanoyl-CoA + CO2 + CoA  (cytosol)
   Genes: ELOVL5 or ELOVL1 or ELOVL4 or ELOVL3 or ELOVL7 or ELOVL6 or ELOVL2
   Evidence: PMID 18728184, 16036915
   Rhea 36516, 36515

18. MAR02217, EC 1.1.1.330
   3-oxohexacosanoyl-CoA + H+ + NADPH → 3-hydroxyhexacosanoyl-CoA + NADP+  (cytosol)
   Genes: HSD17B12

19. MAR02218, EC 4.2.1.134
   3-hydroxyhexacosanoyl-CoA → (2E)-hexacosenoyl-CoA + H2O  (cytosol)
   Genes: HACD3 or HIGD2A or HACD1 or HACD4 or HACD2

20. MAR02219, EC 1.3.1.93
   (2E)-hexacosenoyl-CoA + H+ + NADPH → hexacosanoyl-CoA + NADP+  (cytosol)
   Genes: TECR or TECRL
   Rhea 39216, 39215